Alcanivorax-pacificus (paromita98/RECONSTRUCTION-OF-GENOME-SCALE-METABOLIC-MODEL): methyl ketone biosynthesis (engineered)
Organism: Isoalcanivorax pacificus
46 reactions and 4 genes.

- NAD + (S)-3-Hydroxybutyryl-CoA <=> H+ + NADH + Acetoacetyl-CoA in the cytosol. (S)-3-Hydroxybutanoyl-CoA:NAD+ oxidoreductase (EC 1.1.1.35), encoded by NZ_CP004387_1_2463094_2461097 or NZ_CP004387_1_2848754_2850901.
- 3-Hydroxypropanoyl-CoA <=> H2O + Acrylyl-CoA in the cytosol. 3-Hydroxypropionyl-CoA hydro-lyase (EC 4.2.1.17), encoded by NZ_CP004387_1_2463094_2461097 or NZ_CP004387_1_2848754_2850901.
- 3-Hydroxyisovaleryl-CoA <=> H2O + H+ + Dimethylacryloyl-CoA in the cytosol. 3-Hydroxyisopentyl-CoA hydro-lyase (EC 4.2.1.17), encoded by NZ_CP004387_1_2463094_2461097 or NZ_CP004387_1_2848754_2850901.
- (S)-3-Hydroxydodecanoyl-CoA <=> H2O + (2E)-Dodecenoyl-CoA in the cytosol. (S)-3-Hydroxydodecanoyl-CoA hydro-lyase (EC 4.2.1.17), encoded by NZ_CP004387_1_2463094_2461097 or NZ_CP004387_1_2848754_2850901.
- 2-methyl-3-hydroxy-butyryl-CoA <=> H2O + Tiglyl-CoA in the cytosol. (2S,3S)-3-Hydroxy-2-methylbutanoyl-CoA hydro-liase (EC 4.2.1.17), encoded by NZ_CP004387_1_2463094_2461097 or NZ_CP004387_1_2848754_2850901.
- H2O + H+ + Tiglyl-CoA <=> 3-Hydroxy-2-methyl-butyryl-CoA in the cytosol. Enoyl-CoA-hydratase-1 (EC 4.2.1.17), encoded by NZ_CP004387_1_2463094_2461097 or NZ_CP004387_1_2848754_2850901.
- H2O + Methacrylyl-CoA <=> (S)-3-Hydroxyisobutyryl-CoA in the cytosol. (S)-3-Hydroxyisobutyryl-CoA hydro-lyase (EC 4.2.1.17), encoded by NZ_CP004387_1_2463094_2461097 or NZ_CP004387_1_2848754_2850901.
- NAD + (S)-3-Hydroxyhexadecanoyl-CoA <=> H+ + NADH + 3-Oxopalmitoyl-CoA in the cytosol. (S)-3-Hydroxyhexadecanoyl-CoA:NAD+ oxidoreductase (EC 1.1.1.35), encoded by NZ_CP004387_1_2463094_2461097 or NZ_CP004387_1_2848754_2850901.
- (S)-3-Hydroxyhexadecanoyl-CoA <=> H2O + (2E)-Hexadecenoyl-CoA in the cytosol. (S)-3-Hydroxyhexadecanoyl-CoA hydro-lyase (EC 4.2.1.17), encoded by NZ_CP004387_1_2463094_2461097 or NZ_CP004387_1_2848754_2850901.
- NAD + (S)-3-Hydroxydodecanoyl-CoA <=> H+ + NADH + 3-Oxododecanoyl-CoA in the cytosol. (S)-3-Hydroxydodecanoyl-CoA:NAD+ oxidoreductase (EC 1.1.1.35), encoded by NZ_CP004387_1_2463094_2461097 or NZ_CP004387_1_2848754_2850901.
- NAD + (S)-Hydroxydecanoyl-CoA <=> H+ + NADH + 3-Oxodecanoyl-CoA in the cytosol. (S)-Hydroxydecanoyl-CoA:NAD+ oxidoreductase (EC 1.1.1.35), encoded by NZ_CP004387_1_2463094_2461097 or NZ_CP004387_1_2848754_2850901.
- (S)-Hydroxydecanoyl-CoA <=> H2O + (2E)-Decenoyl-CoA in the cytosol. (S)-Hydroxydecanoyl-CoA hydro-lyase (EC 4.2.1.17), encoded by NZ_CP004387_1_2463094_2461097 or NZ_CP004387_1_2848754_2850901.
- NAD + (S)-Hydroxyoctanoyl-CoA <=> H+ + NADH + 3-Oxooctanoyl-CoA in the cytosol. (S)-Hydroxyoctanoyl-CoA:NAD+ oxidoreductase (EC 1.1.1.35), encoded by NZ_CP004387_1_2463094_2461097 or NZ_CP004387_1_2848754_2850901.
- (S)-Hydroxyoctanoyl-CoA <=> H2O + (2E)-Octenoyl-CoA in the cytosol. (S)-Hydroxyoctanoyl-CoA hydro-lyase (EC 4.2.1.17), encoded by NZ_CP004387_1_2463094_2461097 or NZ_CP004387_1_2848754_2850901.
- NAD + (S)-Hydroxyhexanoyl-CoA <=> H+ + NADH + 3-Oxohexanoyl-CoA in the cytosol. (S)-Hydroxyhexanoyl-CoA:NAD+ oxidoreductase (EC 1.1.1.35), encoded by NZ_CP004387_1_2463094_2461097 or NZ_CP004387_1_2848754_2850901.
- (S)-Hydroxyhexanoyl-CoA <=> H2O + (2E)-Hexenoyl-CoA in the cytosol. (S)-Hydroxyhexanoyl-CoA hydro-lyase (EC 4.2.1.17), encoded by NZ_CP004387_1_2463094_2461097 or NZ_CP004387_1_2848754_2850901.
- NAD + 3alpha,7alpha,24-Trihydroxy-5beta-cholestanoyl-CoA <=> H+ + NADH + 3alpha,7alpha-Dihydroxy-5beta-24-oxocholestanoyl-CoA in the cytosol. 3alpha,7alpha,24-trihydroxy-5beta-cholestanoyl-CoA:NAD+ oxidoreductase (EC 1.1.1.35), encoded by NZ_CP004387_1_2463094_2461097 or NZ_CP004387_1_2848754_2850901.
- NAD + 3alpha,7alpha,12alpha,24-Tetrahydroxy-5beta-cholestanoyl-CoA <=> H+ + NADH + 3alpha,7alpha,12alpha-Trihydroxy-5beta-24-oxocholestanoyl-CoA in the cytosol. 3alpha,7alpha,12alpha,24-tetrahydroxy-5beta-cholestanoyl-CoA:NAD+ oxidoreductase (EC 1.1.1.35), encoded by NZ_CP004387_1_2463094_2461097 or NZ_CP004387_1_2848754_2850901.
- NAD + (24R,25R)-3alpha,7alpha,12alpha,24-Tetrahydroxy-5beta-cholestan-26- oyl-CoA <=> H+ + NADH + 3alpha,7alpha,12alpha-Trihydroxy-5beta-24-oxocholestanoyl-CoA in the cytosol. 3alpha,7alpha,12alpha,24-tetrahydroxy-5beta-cholestanoyl-CoA:NAD+ oxidoreductase (EC 1.1.1.35), encoded by NZ_CP004387_1_2463094_2461097 or NZ_CP004387_1_2848754_2850901.
- NAD + (Hydroxymethylphenyl)succinyl-CoA <=> H+ + NADH + Benzoylsuccinyl-CoA in the cytosol. (3S)-3-Hydroxyacyl-CoA:NAD+ oxidoreductase (EC 1.1.1.35), encoded by NZ_CP004387_1_2463094_2461097 or NZ_CP004387_1_2848754_2850901.
- H2O + cis-2-Methyl-5-isopropylhexa-2,5-dienoyl-CoA <=> 3-Hydroxy-2,6-dimethyl-5-methylene-heptanoyl-CoA in the cytosol. cis-2-Methyl-5-isopropylhexa-2,5-dienoyl-CoA hydro-lyase (EC 4.2.1.17), encoded by NZ_CP004387_1_2463094_2461097 or NZ_CP004387_1_2848754_2850901.
- H2O + trans-2-Methyl-5-isopropylhexa-2,5-dienoyl-CoA <=> 3-Hydroxy-2,6-dimethyl-5-methylene-heptanoyl-CoA in the cytosol. trans-2-Methyl-5-isopropylhexa-2,5-dienoyl-CoA hydro-lyase (EC 4.2.1.17), encoded by NZ_CP004387_1_2463094_2461097 or NZ_CP004387_1_2848754_2850901.
- H+ + NADH + 3-Oxoadipyl-CoA => NAD + (3S)-3-Hydroxyadipyl-CoA in the cytosol. (S)-3-hydroxyacyl-CoA:NAD+ oxidoreductase (EC 1.1.1.35), encoded by NZ_CP004387_1_2463094_2461097 or NZ_CP004387_1_2848754_2850901.
- H2O + 5-Carboxy-2-pentenoyl-CoA <=> H+ + (3S)-3-Hydroxyadipyl-CoA in the cytosol. (3S)-3-hydroxyacyl-CoA hydro-lyase (EC 4.2.1.17), encoded by NZ_CP004387_1_2463094_2461097 or NZ_CP004387_1_2848754_2850901.
- NAD + (S)-3-Hydroxyacyl-CoA <=> H+ + NADH + 3-Oxoacyl-CoA in the cytosol. (3S)-3-Hydroxyacyl-CoA:NAD+ oxidoreductase (EC 1.1.1.35), encoded by NZ_CP004387_1_2463094_2461097 or NZ_CP004387_1_2848754_2850901.
- (S)-3-Hydroxyacyl-CoA <=> H2O + trans-2-Enoyl-CoA in the cytosol. (3S)-3-Hydroxyacyl-CoA hydro-lyase (EC 4.2.1.17), encoded by NZ_CP004387_1_2463094_2461097 or NZ_CP004387_1_2848754_2850901.
- (R)-3-Hydroxyacyl-CoA <=> H2O + cis-2,3-Dehydroacyl-CoA in the cytosol. (3R)-3-Hydroxyacyl-CoA hydro-lyase (EC 4.2.1.17), encoded by NZ_CP004387_1_2463094_2461097 or NZ_CP004387_1_2848754_2850901.
- H+ + NADH + 3-Oxotetradecanoyl-CoA => NAD + (S)-3-Hydroxytetradecanoyl-CoA in the cytosol. (S)-3-Hydroxytetradecanoyl-CoA:NAD+ oxidoreductase (EC 1.1.1.35), encoded by NZ_CP004387_1_2463094_2461097 or NZ_CP004387_1_2848754_2850901.
- (S)-3-Hydroxytetradecanoyl-CoA <=> H2O + (2E)-Tetradecenoyl-CoA in the cytosol. (S)-3-Hydroxytetradecanoyl-CoA hydro-lyase (EC 4.2.1.17), encoded by NZ_CP004387_1_2463094_2461097 or NZ_CP004387_1_2848754_2850901.
- 3-Hydroxy-OPC8-CoA <=> H2O + trans-2-Enoyl-OPC8-CoA in the cytosol. rxn07679 (EC 4.2.1.17), encoded by NZ_CP004387_1_2463094_2461097 or NZ_CP004387_1_2848754_2850901.
- NAD + 3-Hydroxy-OPC8-CoA <=> H+ + NADH + 3-Oxo-OPC8-CoA in the cytosol. rxn07680 (EC 1.1.1.35), encoded by NZ_CP004387_1_2463094_2461097 or NZ_CP004387_1_2848754_2850901.
- 3-Hydroxy-OPC6-CoA <=> H2O + trans-2-Enoyl-OPC6-CoA in the cytosol. rxn07683 (EC 4.2.1.17), encoded by NZ_CP004387_1_2463094_2461097 or NZ_CP004387_1_2848754_2850901.
- NAD + 3-Hydroxy-OPC6-CoA <=> H+ + NADH + 3-Oxo-OPC6-CoA in the cytosol. rxn07684 (EC 1.1.1.35), encoded by NZ_CP004387_1_2463094_2461097 or NZ_CP004387_1_2848754_2850901.
- 3-Hydroxy-OPC4-CoA <=> H2O + trans-2-Enoyl-OPC4-CoA in the cytosol. rxn07687 (EC 4.2.1.17), encoded by NZ_CP004387_1_2463094_2461097 or NZ_CP004387_1_2848754_2850901.
- NAD + 3-Hydroxy-OPC4-CoA <=> H+ + NADH + 3-Oxo-OPC4-CoA in the cytosol. rxn07688 (EC 1.1.1.35), encoded by NZ_CP004387_1_2463094_2461097 or NZ_CP004387_1_2848754_2850901.
- H2O + (2E)-5-Methylhexa-2,4-dienoyl-CoA <=> 3-Hydroxy-5-methylhex-4-enoyl-CoA in the cytosol. 3-hydroxy-5-methylhex-4-enoyl-CoA hydro-lyase (EC 4.2.1.17), encoded by NZ_CP004387_1_2463094_2461097 or NZ_CP004387_1_2848754_2850901.
- NAD + 3-Hydroxy-5-methylhex-4-enoyl-CoA <=> H+ + NADH + 5-Methyl-3-oxo-4-hexenoyl-CoA in the cytosol. 3-hydroxy-5-methylhex-4-enoyl-CoA:NAD+ oxidoreductase (EC 1.1.1.35), encoded by NZ_CP004387_1_2463094_2461097 or NZ_CP004387_1_2848754_2850901.
- (S)-3-Hydroxyoctadecanoyl-CoA <=> H2O + (2E)-Octadecenoyl-CoA in the cytosol. 3-hydroxyacyl-CoA dehydratase (3-hydroxyoctadecanoyl-CoA) (EC 4.2.1.17), encoded by NZ_CP004387_1_2463094_2461097 or NZ_CP004387_1_2848754_2850901.
- NAD + (S)-3-Hydroxyoctadecanoyl-CoA => H+ + NADH + 3-Oxostearoyl-CoA in the cytosol. 3-hydroxyacyl-CoA dehydrogenase (3-oxooctadecanoyl-CoA) (EC 1.1.1.35), encoded by NZ_CP004387_1_2463094_2461097 or NZ_CP004387_1_2848754_2850901.
- H+ + O2 + strcoa => H2O2 + (2E)-Octadecenoyl-CoA in the cytosol. acyl-CoA oxidase (octadecanoyl-CoA), peroxisomal (EC 1.3.3.6), encoded by NZ_CP004387_1_1620354_1621511.
- O2 + Palmitoyl-CoA => H2O2 + (2E)-Hexadecenoyl-CoA in the cytosol. acyl-CoA oxidase (hexadecanoyl-CoA), peroxisomal (EC 1.3.3.6), encoded by NZ_CP004387_1_1620354_1621511.
- O2 + Myristoyl-CoA => H2O2 + (2E)-Tetradecenoyl-CoA in the cytosol. acyl-CoA oxidase (EC 1.3.3.6), encoded by NZ_CP004387_1_1620354_1621511.
- O2 + Lauroyl-CoA => H2O2 + (2E)-Dodecenoyl-CoA in the cytosol. acyl-CoA oxidase (dodecanoyl-CoA), peroxisomal (EC 1.3.3.6), encoded by NZ_CP004387_1_1620354_1621511.
- O2 + Decanoyl-CoA => H2O2 + (2E)-Decenoyl-CoA in the cytosol. acyl-CoA oxidase (decanoyl-CoA), peroxisomal (EC 1.3.3.6), encoded by NZ_CP004387_1_1620354_1621511.
- H2O + H+ + Methacrylyl-CoA <=> 3-Hydroxyisobutyryl-CoA in the cytosol. Enoyl-CoA hydratase (EC 4.2.1.17), encoded by NZ_CP004387_1_2463094_2461097 or NZ_CP004387_1_2848754_2850901.
- NAD + (2R)-3-hydroxy-2-methylpropanoate <=> H+ + NADH + (2S)-2-methyl-3-oxopropanoate in the cytosol. 3-Hydroxy-2-methylpropanoate:NAD+ oxidoreductase (EC 1.1.1.35), encoded by NZ_CP004387_1_2463094_2461097 or NZ_CP004387_1_2848754_2850901 or NZ_CP004387_1_2837937_2837059.